Glycerophospholipid metabolism - Chryseobacterium sp. IHB B 17019
KEGG pathway cih00564
Organism: Chryseobacterium sp. IHB B 17019 (Prokaryotes > Bacteria > Bacteroidota > Chryseobacterium)
The steps and any description are KEGG's general ones. This genome's genes are matched to them by orthology.
Class: Metabolism > Lipid metabolism

Phosphatidylethanolamine (PE) biosynthesis, PA => PS => PE (module M00093, complete in this genome)
(1) Phosphatidate => CDP-diacylglycerol. CTP + Phosphatidate <=> Diphosphate + CDP-diacylglycerol (R01799, EC 2.7.7.41). Catalysed by phosphatidate cytidylyltransferase: ATE47_15895.
(2) CDP-diacylglycerol => Phosphatidylserine. CDP-diacylglycerol + L-Serine <=> CMP + Phosphatidylserine (R01800, EC 2.7.8.8). Catalysed by CDP-diacylglycerol---serine O-phosphatidyltransferase: ATE47_11690.
(3) Phosphatidylserine => Phosphatidylethanolamine. Phosphatidylserine <=> Phosphatidylethanolamine + CO2 (R02055, EC 4.1.1.65). Catalysed by phosphatidylserine decarboxylase: ATE47_15890.

Further reactions
* sn-Glycero-3-phosphocholine => sn-Glycerol 3-phosphate + Choline. sn-Glycero-3-phosphocholine + H2O <=> Choline + sn-Glycerol 3-phosphate (R01030, EC 3.1.4.46). Catalysed by glycerophosphoryl diester phosphodiesterase: ATE47_02435.
* sn-Glycerol 3-phosphate <=> Glycerone phosphate. sn-Glycerol 3-phosphate + NAD+ <=> Glycerone phosphate + NADH + H+ (R00842, EC 1.1.1.94). Catalysed by glycerol-3-phosphate dehydrogenase (NAD(P)+): ATE47_00765.
* 1-Acyl-sn-glycerol 3-phosphate => Phosphatidate. Phosphatidate + CoA <=> 1-Acyl-sn-glycerol 3-phosphate + Acyl-CoA (R02241, EC 2.3.1.51). Catalysed by 1-acyl-sn-glycerol-3-phosphate acyltransferase: ATE47_14100.
* sn-Glycerol 3-phosphate <=> Glycerone phosphate. sn-Glycerol 3-phosphate + NADP+ <=> Glycerone phosphate + NADPH + H+ (R00844, EC 1.1.1.94). Catalysed by glycerol-3-phosphate dehydrogenase (NAD(P)+): ATE47_00765.
* sn-Glycerol 3-phosphate <=> Glycerone phosphate. sn-Glycerol 3-phosphate + FAD <=> Glycerone phosphate + FADH2 (R00848, EC 1.1.5.3). Catalysed by glycerol-3-phosphate dehydrogenase: ATE47_15070.
* sn-Glycerol 3-phosphate => CDP-glycerol. CTP + sn-Glycerol 3-phosphate <=> Diphosphate + CDP-glycerol (R00856, EC 2.7.7.39). Catalysed by glycerol-3-phosphate cytidylyltransferase: ATE47_05275.
* sn-Glycero-3-phosphoethanolamine => Ethanolamine + sn-Glycerol 3-phosphate. sn-Glycero-3-phosphoethanolamine + H2O <=> Ethanolamine + sn-Glycerol 3-phosphate (R01470, EC 3.1.4.46). Catalysed by glycerophosphoryl diester phosphodiesterase: ATE47_02435.

Modules complete in this genome
* Phosphatidylethanolamine (PE) biosynthesis, PA => PS => PE (M00093)
